Cardiolipin Biosynthesis CL(10:0/12:0/20:0/20:0) (SMP0176633, PW178325)

Organism: Homo sapiens
Category: Metabolite Pathway / Metabolic

Summary
Cardiolipin (CL) is an important component of the inner mitochondrial membrane where it constitutes about 20% of the total lipid composition. It is essential for the optimal function of numerous enzymes that are involved in mitochondrial energy metabolism (Wikipedia). Cardiolipin biosynthesis occurs mainly in the mitochondria, but there also exists an alternative synthesis route for CDP-diacylglycerol that takes place in the endoplasmic reticulum. This second route may supplement this pathway. All membrane-localized enzymes are coloured dark green in the image. First, dihydroxyacetone phosphate (or glycerone phosphate) from glycolysis is used by the cytosolic enzyme glycerol-3-phosphate dehydrogenase [NAD(+)] to synthesize sn-glycerol 3-phosphate. Second, the mitochondrial outer membrane enzyme glycerol-3-phosphate acyltransferase esterifies an acyl-group to the sn-1 position of sn-glycerol 3-phosphate to form 1-acyl-sn-glycerol 3-phosphate (lysophosphatidic acid or LPA). Third, the enzyme 1-acyl-sn-glycerol-3-phosphate acyltransferase converts LPA into phosphatidic acid (PA or 1,2-diacyl-sn-glycerol 3-phosphate) by esterifying an acyl-group to the sn-2 position of the glycerol backbone. PA is then transferred to the inner mitochondrial membrane to continue cardiolipin synthesis. Fourth, magnesium-dependent phosphatidate cytidylyltransferase catalyzes the conversion of PA into CDP-diacylglycerol. Fifth, CDP-diacylglycerol--glycerol-3-phosphate 3-phosphatidyltransferase synthesizes phosphatidylglycerophosphate (PGP). Sixth, phosphatidylglycerophosphatase and protein-tyrosine phosphatase dephosphorylates PGP to form phosphatidylglycerol (PG). Last, cardiolipin synthase catalyzes the synthesis of cardiolipin by transferring a phosphatidyl group from a second CDP-diacylglycerol to PG. It requires a divalent metal cation cofactor.

Reactions among these elements
1. Dihydroxyacetone phosphate + NADH => Glycerol 3-phosphate + NAD; catalyst: Glycerol-3-phosphate dehydrogenase [NAD(+)], cytoplasmic (GPD1)
2. Decanoyl-CoA + Glycerol 3-phosphate => Coenzyme A + LysoPA(10:0/0:0); catalyst: Glycerol-3-phosphate acyltransferase (GPAM), glycerol-3-phosphate acyltransferase
3. LysoPA(10:0/0:0) + Lauroyl-CoA => Coenzyme A + PA(10:0/12:0); catalyst: 1-Acyl-sn-glycerol-3-phosphate acyltransferase epsilon

Proteins
Glycerol-3-phosphate dehydrogenase [NAD(+)], cytoplasmic (GPD1, P21695); 1-Acyl-sn-glycerol-3-phosphate acyltransferase epsilon (AGPAT5, Q9NUQ2); Phosphatidate cytidylyltransferase 2 (CDS2, O95674); CDP-diacylglycerol--glycerol-3-phosphate 3-phosphatidyltransferase, mitochondrial (PGS1, Q32NB8); Phosphatidylglycerophosphatase and protein-tyrosine phosphatase 1 (PTPMT1, Q8WUK0); Cardiolipin synthase (CRLS1, Q9UJA2); Glycerol-3-phosphate acyltransferase

Genes in the diagram
GPAM

Metabolites
CDP-DG(10:0/12:0); CDP-DG(20:0/20:0); CL(10:0/12:0/20:0/20:0); Coenzyme A; Cytidine monophosphate; Cytidine triphosphate; Decanoyl-CoA; Dihydroxyacetone phosphate; Glycerol 3-phosphate; Hydrogen Ion; Lauroyl-CoA; LysoPA(10:0/0:0); NAD; NADH; PA(10:0/12:0); PG(16:0/16:0); PGP(10:0/12:0); Phosphate; Pyrophosphate; Water

References
PMID 16678169, PMID 21173190, PMID 22409430, PMID 18238778, PMID 24549054, PMID 7772607, PMID 14702039, PMID 17974005